One subsystem of ccme_p (ZOROLOLO/Chroococcidiopsis_GEM), a genome-scale metabolic model of an organism or community that the file does not name: 7 reactions and 7 genes.

1. 3-aminopropanal:NAD+ oxidoreductase, EC 1.2.1.3
   2 H+ + NADH + beta-Alanine <=> H2O + NAD + 3-Aminopropanal  (cytosol)
   Genes: NZ_CP083761_1_1101 or NZ_CP083761_1_3811 or NZ_CP083761_1_3982 or NZ_CP083761_1_4588 or NZ_CP083761_1_847

2. putrescine:2-oxoglutarate aminotransferase, EC 2.6.1.82
   2-Oxoglutarate + Putrescine => L-Glutamate + 4-Aminobutanal  (cytosol)
   Genes: NZ_CP083761_1_2550 or NZ_CP083761_1_500

3. 5-Aminopentanoate:2-oxoglutarate aminotransferase, EC 2.6.1.48
   2-Oxoglutarate + 5-Aminopentanoate <=> L-Glutamate + 5-Oxopentanoate  (cytosol)
   Genes: NZ_CP083761_1_2550 or NZ_CP083761_1_500

4. glutarate-semialdehyde:NAD+ oxidoreductase, EC 1.2.1.20
   H2O + NAD + 5-Oxopentanoate <=> 2 H+ + NADH + Glutarate  (cytosol)
   Genes: NZ_CP083761_1_3811 or NZ_CP083761_1_3982 or NZ_CP083761_1_4588 or NZ_CP083761_1_847

5. 4-aminobutanal:NAD+ 1-oxidoreductase, EC 1.2.1.3
   H2O + NAD + 4-Aminobutanal => 2 H+ + NADH + GABA  (cytosol)
   Genes: NZ_CP083761_1_1101 or NZ_CP083761_1_3811 or NZ_CP083761_1_3982 or NZ_CP083761_1_4588 or NZ_CP083761_1_847

6. rxn05118, EC 2.6.1.82
   4-Aminobutanal <=> H2O + 1-Pyrroline  (cytosol)
   Genes: NZ_CP083761_1_2550 or NZ_CP083761_1_500

7. 1-pyrroline dehydrogenase, EC 1.2.1.19
   2 H2O + NAD + 1-Pyrroline => 2 H+ + NADH + GABA  (cytosol)
   Genes: NZ_CP083761_1_3811 or NZ_CP083761_1_3982 or NZ_CP083761_1_847

Genes: NZ_CP083761_1_1101, NZ_CP083761_1_3811, NZ_CP083761_1_3982, NZ_CP083761_1_4588, NZ_CP083761_1_847, NZ_CP083761_1_2550, NZ_CP083761_1_500

Subsystem: L-lysine degradation I